One subsystem of AGORA2 Escherichia coli 2854350, a genome-scale metabolic model of Escherichia coli 2854350, version 2.01: 4 reactions and 6 genes.

- Adenine + 5-Phospho-alpha-D-ribose 1-diphosphate → AMP + Diphosphate in the cytosol. Adenine Phosphoribosyltransferase (EC 2.4.2.7, 2.4.2.8), encoded by EC2854350_RS03655 or WP_001506951.1. Rhea 16612; KEGG R00190; MetaNetX MNXR95482.
- Guanine + 5-Phospho-alpha-D-ribose 1-diphosphate → GMP + Diphosphate in the cytosol. Guanine Phosphoribosyltransferase (EC 2.4.2.22, 2.4.2.7, 2.4.2.8), encoded by EC2854350_RS02240 or EC2854350_RS03905. Rhea 25427; KEGG R01229; MetaNetX MNXR100409.
- Hypoxanthine + 5-Phospho-alpha-D-ribose 1-diphosphate → IMP + Diphosphate in the cytosol. Hypoxanthine Phosphoribosyltransferase (Hypoxanthine) (EC 2.4.2.8), encoded by EC2854350_RS02240. Rhea 17976; KEGG R01132; MetaNetX MNXR100752.
- 5-Phospho-alpha-D-ribose 1-diphosphate + uracil → Diphosphate + UMP in the cytosol. uracil phosphoribosyltransferase (EC 2.4.2.9), encoded by unknown gene and (EC2854350_RS15480 or WP_024172194.1). KEGG R00966; MetaNetX MNXR105142.

Subsystem: Nucleotide salvage pathway